R_gnavus (DriesClose/Validation-PaRMMoSaHN): phosphopantothenate biosynthesis II
Organism: an organism or community that the file does not name
3 reactions and 1 gene.

reaction | equation | compartment | EC | gene rule | PMID
ATP:pantothenate 4'-phosphotransferase | ATP + Pantetheine -> H+ + ADP + Phosphopantetheine | cytosol | 2.7.1.33 | BPNJPA_13165 | -
ATP:pantothenate 4'-phosphotransferase | ATP + N-Pantothenoylcysteine -> H+ + ADP + (R)-4'-Phosphopantothenoyl-L-cysteine | cytosol | 2.7.1.33 | BPNJPA_13165 | -
ATP:pantothenate 4'-phosphotransferase | ATP + PAN -> H+ + ADP + 4-phosphopantothenate | cytosol | 2.7.1.33 | BPNJPA_13165 | -